One subsystem of GCF_964239495.1 (pascalaldo/bigg_models_data), a genome-scale metabolic model of an organism or community that the file does not name: 6 reactions and 12 genes.
The model file names no subsystems; reactions are grouped by the subsystem or pathway that their identifiers have in BiGG, VMH, KEGG or MetaCyc, so a group may be only a fragment of its pathway.

1. UDP N acetylglucosamine diphosphorylase, EC 2.7.7.23
   N-Acetyl-D-glucosamine 1-phosphate + H+ + UTP <-> Diphosphate + UDP-N-acetyl-D-galactosamine  (cytosol)
   Genes: CLOINNGCF_964239495_09500

2. Glutamine synthetase, EC 6.3.1.2
   ATP + L-Glutamate + Ammonium -> ADP + L-Glutamine + H+ + Phosphate  (cytosol)
   Genes: CLOINNGCF_964239495_00600 or CLOINNGCF_964239495_01565

3. Glutaminase, EC 1.4.1.13, 1.4.7.1, 3.5.1.2, 3.5.1.38, 4.3.3.6, 6.3.4.2, 6.3.5.2, 6.3.5.4, 6.3.5.5
   L-Glutamine + H2O -> L-Glutamate + Ammonium  (cytosol)
   Genes: CLOINNGCF_964239495_01380 or CLOINNGCF_964239495_13650

4. Glutamate dehydrogenase (NADP), EC 1.4.1.13, 1.4.1.3, 1.4.1.4
   L-Glutamate + H2O + NADP+ <-> 2-Oxoglutarate + H+ + NADPH + Ammonium  (cytosol)
   Genes: CLOINNGCF_964239495_00620 or CLOINNGCF_964239495_13040

5. Glutamate synthase  NADH2, EC 1.4.1.14
   2-Oxoglutarate + L-Glutamine + H+ + NADH -> 2 L-Glutamate + NAD+  (cytosol)
   Genes: CLOINNGCF_964239495_01380 or (CLOINNGCF_964239495_00605 and CLOINNGCF_964239495_00610 and CLOINNGCF_964239495_00615 and CLOINNGCF_964239495_00795)

6. Glutamate synthase (NADPH), EC 1.4.1.13
   2-Oxoglutarate + L-Glutamine + H+ + NADPH -> 2 L-Glutamate + NADP+  (cytosol)
   Genes: CLOINNGCF_964239495_00610 or CLOINNGCF_964239495_01380 or (CLOINNGCF_964239495_00610 and CLOINNGCF_964239495_06320)

Genes: CLOINNGCF_964239495_00600, CLOINNGCF_964239495_01565, CLOINNGCF_964239495_00620, CLOINNGCF_964239495_13040, CLOINNGCF_964239495_01380, CLOINNGCF_964239495_13650, CLOINNGCF_964239495_00605, CLOINNGCF_964239495_00610, CLOINNGCF_964239495_00615, CLOINNGCF_964239495_00795, CLOINNGCF_964239495_06320, CLOINNGCF_964239495_09500

Subsystem: Glutamate metabolism